Oxidative Phosphorylation in Komagataella pastoris
Subsystem of Pichia pastoris GEM model (Ampholyt/ppa-yli-comparison), a genome-scale metabolic model of Komagataella pastoris. It holds 20 reactions.

reaction | equation | compartment | EC | gene rule | PMID
NADH2_u6mh: NADH dehydrogenase, mitochondrial | 5 H+ [mitochondria] + NADH [mitochondria] + Ubiquinone-6 [mitochondria] <=> NAD+ [mitochondria] + Ubiquinol-6 [mitochondria] + 4 H+ [mitochondrial intermembrane space] | several | - | - | -
ATPS3g: ATP synthase, Golgi Apparatus | 3 H+ [cytosol] + ADP [Golgi Apparatus] + Phosphate [Golgi Apparatus] <=> ATP [Golgi Apparatus] + H2O [Golgi Apparatus] + 2 H+ [Golgi Apparatus] | several | 3.6.3.14 | - | -
NADH2_u6cm: NADH dehydrogenase, cytosolic/mitochondrial | H+ [cytosol] + NADH [cytosol] + Ubiquinone-6 [mitochondria] <=> NAD+ [cytosol] + Ubiquinol-6 [mitochondria] | several | 1.6.99.3 | - | -
NADH2_u6m: NADH dehydrogenase, mitochondrial | H+ + NADH + Ubiquinone-6 <=> NAD+ + Ubiquinol-6 | mitochondria | 1.6.99.3 | - | -
NTP1: ATPase | H2O + ATP <=> H+ + Phosphate + ADP | cytosol | 3.6.1.15, 3.6.1.3, 3.6.1.5 | - | -
NTP1er: ATPase | ATP + H2O <=> ADP + Phosphate + H+ | endoplasmic Reticulum | - | - | -
NTP1g: ATPase | ATP + H2O <=> ADP + Phosphate + H+ | Golgi Apparatus | - | - | -
NTP1m: ATPase | H2O + ATP <=> H+ + Phosphate + ADP | mitochondria | - | - | -
ALTOX: Alternative oxidase | 0.5 Oxygen + Ubiquinol-6 <=> H2O + Ubiquinone-6 | mitochondria | - | - | -
FLDO: NAD(P)H-flavin oxidoreductase | H+ + NADPH + FMN <=> NADP + Reduced FMN | cytosol | - | - | -
ATPS3m: ATP synthase, mitochondrial | Phosphate [mitochondria] + ADP [mitochondria] + 4 H+ [mitochondrial intermembrane space] <=> H2O [mitochondria] + 3 H+ [mitochondria] + ATP [mitochondria] | several | 3.6.3.14 | - | -
ATPS3v: ATP synthase, vacuole | 3 H+ [cytosol] + Phosphate [vacuole] + ADP [vacuole] <=> H2O [vacuole] + 2 H+ [vacuole] + ATP [vacuole] | several | 3.6.3.14 | - | -
PPA: inorganic diphosphatase | H2O + Diphosphate <=> H+ + 2 Phosphate | cytosol | 3.6.1.1 | - | -
PPAm: inorganic diphosphatase | H2O + Diphosphate <=> H+ + 2 Phosphate | mitochondria | 3.6.1.1 | - | -
SUCD1m: succinate dehydrogenase | Succinate + FAD <=> Fumarate + FADH2 | mitochondria | 1.3.5.1 | - | -
SUCD3_u6m: succinate dehydrogenase (ubiquinone-6), mitochondrial | Ubiquinone-6 + FADH2 <=> Ubiquinol-6 + FAD | mitochondria | 1.3.5.1 | - | -
NADPH2_u6cm: NADPH dehydrogenase, cytosolic/mitochondrial | H+ [cytosol] + NADPH [cytosol] + Ubiquinone-6 [mitochondria] <=> NADP [cytosol] + Ubiquinol-6 [mitochondria] | several | - | - | -
CYOR_u6m: ubiquinol-6 cytochrome c reductase | 2 H+ [mitochondria] + 2 Ferricytochrome c [mitochondria] + Ubiquinol-6 [mitochondria] <=> 2 Ferrocytochrome C [mitochondria] + Ubiquinone-6 [mitochondria] + 4 H+ [mitochondrial intermembrane space] | several | - | - | -
CCP2m: Cytochrome c peroxidase, mitochondrial | 2 H+ + H2O2 + 2 Ferrocytochrome C <=> 2 H2O + 2 Ferricytochrome c | mitochondria | - | - | -
CYOOm: cytochrome c oxidase, mitochondrial | 8 H+ [mitochondria] + 4 Ferrocytochrome C [mitochondria] + Oxygen [mitochondria] <=> 2 H2O [mitochondria] + 4 Ferricytochrome c [mitochondria] + 4 H+ [mitochondrial intermembrane space] | several | - | - | -